One subsystem of AGORA2 Oscillibacter sp KLE 1728, a genome-scale metabolic model of Oscillibacter sp KLE 1728, version 2.01: 9 reactions and 9 genes.
Reactions are grouped by the subsystem they have in other AGORA2 strains.

reaction | equation | compartment | EC | gene rule | PMID
3-deoxy-D-arabino-heptulosonate 7-phosphate synthetase | D-Erythrose 4-phosphate + Water + Phosphoenolpyruvate → 2-Dehydro-3-deoxy-D-arabino-heptonate 7-phosphate + hydrogenphosphate | cytoplasm | 4.1.2.15 | unknown genes and HMPREF1545_RS02910 | -
3-dehydroquinate synthase | 2-Dehydro-3-deoxy-D-arabino-heptonate 7-phosphate → 3-Dehydroquinate + hydrogenphosphate | cytoplasm | 4.2.3.4 | HMPREF1545_RS02920 | -
3-dehydroquinate dehydratase, irreversible | 3-Dehydroquinate → 3-Dehydroshikimate + Water | cytoplasm | 4.2.1.10 | HMPREF1545_RS02945 | -
shikimate dehydrogenase | 3-Dehydroshikimate + proton + Nicotinamide adenine dinucleotide phosphate - reduced ⇌ Nicotinamide adenine dinucleotide phosphate + Shikimate | cytoplasm | 1.1.1.25 | HMPREF1545_RS02940 | -
shikimate kinase | ATP + Shikimate → ADP + proton + Shikimate 5-phosphate | cytoplasm | 2.7.1.71 | HMPREF1545_RS12905 | -
3-phosphoshikimate 1-carboxyvinyltransferase | Phosphoenolpyruvate + Shikimate 5-phosphate ⇌ 5-O-(1-Carboxyvinyl)-3-phosphoshikimate + hydrogenphosphate | cytoplasm | 2.5.1.19 | HMPREF1545_RS02925 | -
chorismate synthase | 5-O-(1-Carboxyvinyl)-3-phosphoshikimate → chorismate + hydrogenphosphate | cytoplasm | 4.2.3.5 | HMPREF1545_RS02930 | -
Phenylalanine Transaminase | 2-Oxoglutarate + L-phenylalanine ⇌ L-glutamate + keto-phenylpyruvate | cytoplasm | 2.6.1.1, 2.6.1.42, 2.6.1.5, 2.6.1.57, 2.6.1.58, 2.6.1.9 | unknown gene and HMPREF1545_RS03535 | -
prephenate dehydratase | proton + Prephenate → Carbon dioxide + Water + keto-phenylpyruvate | cytoplasm | 4.2.1.51 | HMPREF1545_RS02935 | -

Genes: HMPREF1545_RS02930, HMPREF1545_RS02910, HMPREF1545_RS02920, HMPREF1545_RS02945, HMPREF1545_RS03535, HMPREF1545_RS02935, HMPREF1545_RS02925, HMPREF1545_RS02940, HMPREF1545_RS12905

Subsystem: Phenylalanine metabolism